AGORA2 Clostridium botulinum Bf: Transport, extracellular (part 2 of 2)
Organism: Clostridium botulinum Bf
198 reactions and 156 genes.

reaction | equation | compartment | EC | gene rule | PMID
GLYt2: glycine transport in via proton symport | Glycine [extracellular space] + H+ [extracellular space] => Glycine [cytosol] + H+ [cytosol] | several | - | - | -
GLYt4r: glycine reversible transport via sodium symport | Glycine [extracellular space] + Sodium [extracellular space] <=> Glycine [cytosol] + Sodium [cytosol] | several | - | g.1519.peg.965 or g.1519.peg.878 or g.1519.peg.4 or g.1519.peg.594 or g.1519.peg.2831 or g.1519.peg.3671 | -
GUAt2: guanine transport in via proton symport | Guanine [extracellular space] + H+ [extracellular space] => Guanine [cytosol] + H+ [cytosol] | several | - | - | -
H2Ot: H2O Transport via Diffusion | H2O [extracellular space] <=> H2O [cytosol] | several | - | - | -
H2St: h2s transport (diffusion) | Hydrogen sulfide [extracellular space] <=> Hydrogen sulfide [cytosol] | several | - | - | -
H2td: hydrogen transport | Hydrogen [cytosol] <=> Hydrogen [extracellular space] | several | - | - | -
HEXSabc: hexanesulfonate transport via ABC system | ATP [cytosol] + H2O [cytosol] + hexanesulfonate [extracellular space] => ADP [cytosol] + H+ [cytosol] + hexanesulfonate [cytosol] + phosphate [cytosol] | several | - | g.1519.peg.2550 | -
HG2abc: Mercury (Hg+2) ABC transporter | ATP [cytosol] + H2O [cytosol] + Hg2+ [cytosol] => ADP [cytosol] + H+ [cytosol] + Hg2+ [extracellular space] + phosphate [cytosol] | several | - | g.1519.peg.928 or g.1519.peg.1080 | -
HISt2r: L-histidine reversible transport via proton symport | H+ [extracellular space] + L-histidine [extracellular space] <=> H+ [cytosol] + L-histidine [cytosol] | several | - | - | -
HPACt2r: hydroxyphenylacetate transport in via proton symporter | 4-hydroxyphenylacetate [extracellular space] + H+ [extracellular space] <=> 4-hydroxyphenylacetate [cytosol] + H+ [cytosol] | several | - | - | -
HYXNti: Hypoxanthine transport irreversible | Hypoxanthine [extracellular space] => Hypoxanthine [cytosol] | several | - | g.1519.peg.1193 or g.1519.peg.2192 | -
ILEabc: L-isoleucine transport via ABC system | ATP [cytosol] + H2O [cytosol] + L-isoleucine [extracellular space] => ADP [cytosol] + H+ [cytosol] + L-isoleucine [cytosol] + phosphate [cytosol] | several | - | ((g.1519.peg.797)) or ((g.1519.peg.420)) or ((g.1519.peg.344)) or ((g.1519.peg.230)) or ((g.1519.peg.385)) | -
ILEt2r: L-isoleucine reversible transport via proton symport | H+ [extracellular space] + L-isoleucine [extracellular space] <=> H+ [cytosol] + L-isoleucine [cytosol] | several | - | g.1519.peg.1593 or g.1519.peg.1497 or g.1519.peg.1101 or g.1519.peg.1700 | -
IND3ACt2r: Indole-3-acetate transport in via proton symport reversible | H+ [extracellular space] + indole-3-acetate [extracellular space] <=> H+ [cytosol] + indole-3-acetate [cytosol] | several | - | - | -
IND3PPAt2r: Indole-3-propionate transport via proton symport reversible | H+ [extracellular space] + Indole-3-propionate [extracellular space] <=> H+ [cytosol] + Indole-3-propionate [cytosol] | several | - | 445336.4.peg.2315 | -
INDLACt: indolelactate diffusion | Indolelactate [cytosol] => Indolelactate [extracellular space] | several | - | - | -
INDPYRD: Indole-3-pyruvate decarboxylase | H+ + Indolepyruvate <=> CO2 + indol-3-ylacetaldehyde | cytosol | 4.1.1.43, 4.1.1.74 | g.1519.peg.3189 | -
INSt2: Inosine Transport in via Proton Symport, Reversible | H+ [extracellular space] + Inosine [extracellular space] <=> H+ [cytosol] + Inosine [cytosol] | several | - | g.1519.peg.1009 | -
ISETACabc: isethionate transport via ABC system | ATP [cytosol] + H2O [cytosol] + Isethionic acid [extracellular space] => ADP [cytosol] + H+ [cytosol] + Isethionic acid [cytosol] + phosphate [cytosol] | several | - | g.1519.peg.2550 | -
ISOCAPRt2r: Isocaproate transport via proton symport | H+ [extracellular space] + Isocaproate [extracellular space] <=> H+ [cytosol] + Isocaproate [cytosol] | several | - | 445336.4.2589.peg | -
LCYSTabc: L-cysteate transport via ABC system | L-cysteate(1-) [extracellular space] + ATP [cytosol] + H2O [cytosol] => L-cysteate(1-) [cytosol] + ADP [cytosol] + H+ [cytosol] + phosphate [cytosol] | several | - | g.1519.peg.2550 | -
LEUabc: L-leucine transport via ABC system | ATP [cytosol] + H2O [cytosol] + L-leucine [extracellular space] => ADP [cytosol] + H+ [cytosol] + L-leucine [cytosol] + phosphate [cytosol] | several | - | ((g.1519.peg.797)) or ((g.1519.peg.420)) or ((g.1519.peg.344)) or ((g.1519.peg.230)) or ((g.1519.peg.385)) | -
LEUt2r: L-leucine reversible transport via proton symport | H+ [extracellular space] + L-leucine [extracellular space] <=> H+ [cytosol] + L-leucine [cytosol] | several | - | g.1519.peg.1593 or g.1519.peg.1101 or g.1519.peg.1497 or g.1519.peg.1700 | -
L_LACt2r: L-Lactate Reversible Transport via Proton Symport | H+ [extracellular space] + L-lactate [extracellular space] <=> H+ [cytosol] + L-lactate [cytosol] | several | - | g.1519.peg.963 | -
MALTHXabc: maltohexaose transport via ABC system | ATP [cytosol] + H2O [cytosol] + Maltohexaose [extracellular space] => ADP [cytosol] + H+ [cytosol] + Maltohexaose [cytosol] + phosphate [cytosol] | several | - | g.1519.peg.764 | -
MALTTRabc: Maltotriose transport via ABC system | ATP [cytosol] + H2O [cytosol] + maltotriose [extracellular space] => ADP [cytosol] + H+ [cytosol] + maltotriose [cytosol] + phosphate [cytosol] | several | 3.6.3 | g.1519.peg.764 | -
MALTabc: maltose transport via ABC system | ATP [cytosol] + H2O [cytosol] + Maltose [extracellular space] => ADP [cytosol] + H+ [cytosol] + Maltose [cytosol] + phosphate [cytosol] | several | 3.6.3.19 | g.1519.peg.764 | -
MALTpts: maltose transport via PEP:Pyr PTS | Maltose [extracellular space] + Phosphoenolpyruvate [cytosol] => Maltose 6-phosphate [cytosol] + Pyruvate [cytosol] | several | - | (g.1519.peg.3405 or g.1519.peg.119 or g.1519.peg.3163 or g.1519.peg.3294) and (g.1519.peg.119 or g.1519.peg.3405 or g.1519.peg.3163 or g.1519.peg.3294) and (g.1519.peg.3656) | -
MANabc: mannose transport via ABC transporter | ATP [cytosol] + H2O [cytosol] + D-Mannose [extracellular space] => ADP [cytosol] + H+ [cytosol] + D-Mannose [cytosol] + phosphate [cytosol] | several | - | - | -
MANpts: D-mannose transport via PEP:Pyr PTS | D-Mannose [extracellular space] + Phosphoenolpyruvate [cytosol] => D-Mannose 6-phosphate [cytosol] + Pyruvate [cytosol] | several | - | ((g.1519.peg.2113)) or ((g.1519.peg.2155 or g.1519.peg.2058) and (g.1519.peg.2293) and (g.1519.peg.3656) and (g.1519.peg.2155 or g.1519.peg.2058)) | -
METALAabc: L-methionyl-L-alanine transport via ABC system | ATP [cytosol] + H2O [cytosol] + L-methionyl-L-alanine [extracellular space] => ADP [cytosol] + H+ [cytosol] + L-methionyl-L-alanine [cytosol] + phosphate [cytosol] | several | - | ((g.1519.peg.1971 or g.1519.peg.2636)) or ((g.1519.peg.879 or g.1519.peg.2725 or g.1519.peg.1223)) or ((g.1519.peg.1093 or g.1519.peg.2762)) or ((g.1519.peg.1672)) or ((g.1519.peg.1984 or g.1519.peg.2595 or g.1519.peg.622 or g.1519.peg.2399 or g.1519.peg.1571)) | -
METDabc: D-methionine transport via ABC system | ATP [cytosol] + H2O [cytosol] + D-Methionine [extracellular space] => ADP [cytosol] + H+ [cytosol] + D-Methionine [cytosol] + phosphate [cytosol] | several | - | (g.1519.peg.243 or g.1519.peg.336) and (g.1519.peg.644 or g.1519.peg.372 or g.1519.peg.976) | -
METSOX1abc: L-methionine S-oxide transport via ABC system | ATP [cytosol] + H2O [cytosol] + L-Methionine Sulfoxide [extracellular space] => ADP [cytosol] + H+ [cytosol] + L-Methionine Sulfoxide [cytosol] + phosphate [cytosol] | several | - | (g.1519.peg.336 or g.1519.peg.243) and (g.1519.peg.644 or g.1519.peg.372 or g.1519.peg.976) | -
METSOX2abc: L-methionine R-oxide transport via ABC system | ATP [cytosol] + H2O [cytosol] + L-methionine-R-sulfoxide [extracellular space] => ADP [cytosol] + H+ [cytosol] + L-methionine-R-sulfoxide [cytosol] + phosphate [cytosol] | several | - | (g.1519.peg.976 or g.1519.peg.372 or g.1519.peg.644) and (g.1519.peg.336 or g.1519.peg.243) | -
METabc: L-methionine transport via ABC system | ATP [cytosol] + H2O [cytosol] + L-methionine [extracellular space] => ADP [cytosol] + H+ [cytosol] + L-methionine [cytosol] + phosphate [cytosol] | several | - | (g.1519.peg.336 or g.1519.peg.243) and (g.1519.peg.976 or g.1519.peg.372 or g.1519.peg.644) | -
METt2r: L-methionine reversible transport via proton symport | H+ [extracellular space] + L-methionine [extracellular space] <=> H+ [cytosol] + L-methionine [cytosol] | several | - | - | -
MK7te: Menaquinone secretion (menaquinone 7) | Menaquinone 7 [extracellular space] => Menaquinone 7 [cytosol] | several | - | - | -
MK8t: Menaquinone Secretion/ Uptake (Menaquinone 8) | Menaquinone 8 [cytosol] <=> Menaquinone 8 [extracellular space] | several | - | - | -
MNLpts: mannitol transport via PEP:Pyr PTS | D-Mannitol [extracellular space] + Phosphoenolpyruvate [cytosol] => D-Mannitol 1-phosphate [cytosol] + Pyruvate [cytosol] | several | - | g.1519.peg.3656 | -
MNt2: manganese transport in via proton symport | H+ [extracellular space] + Mn2+ [extracellular space] => H+ [cytosol] + Mn2+ [cytosol] | several | - | - | -
MOPSabc: MOPS transport via ABC system | ATP [cytosol] + H2O [cytosol] + 3-(n-Morpholino)Propanesulfonic Acid [extracellular space] => ADP [cytosol] + H+ [cytosol] + 3-(n-Morpholino)Propanesulfonic Acid [cytosol] + phosphate [cytosol] | several | - | g.1519.peg.2550 | -
MSO3abc: methanesulfonate transport via ABC system (periplasm) | ATP [cytosol] + H2O [cytosol] + methanesulfonate [extracellular space] => ADP [cytosol] + H+ [cytosol] + methanesulfonate [cytosol] + phosphate [cytosol] | several | - | g.1519.peg.2550 | -
NACt2r: Nicotinic acid transport by proton symport reversible | H+ [cytosol] + Nicotinate [cytosol] <=> H+ [extracellular space] + Nicotinate [extracellular space] | several | - | - | -
NAt3_1: Sodium Proton Antiporter (H:Na Is 1:1) | H+ [extracellular space] + Sodium [cytosol] <=> H+ [cytosol] + Sodium [extracellular space] | several | - | ((g.1519.peg.1844)) or ((g.1519.peg.3416)) or ((g.1519.peg.3416)) | -
NH4tb: Transport of Ammonium ion | Ammonium [extracellular space] <=> Ammonium [cytosol] | several | 3.2.1.18 | - | -
NO2t2r: nitrite transport in via proton symport, reversible | H+ [extracellular space] + Nitrite [extracellular space] <=> H+ [cytosol] + Nitrite [cytosol] | several | - | 445336.4.peg.1566 | -
NO3abc: nitrate transport via ABC system | ATP [cytosol] + H2O [cytosol] + Nitrate [extracellular space] => ADP [cytosol] + H+ [cytosol] + Nitrate [cytosol] + phosphate [cytosol] | several | - | g.1519.peg.2862 | -
O2t: O2 Transport (Diffusion) | O2 [extracellular space] <=> O2 [cytosol] | several | - | - | -
OCDCAtr: Fatty Acid Transport via Diffusion | octadecanoate (n-C18:0) [extracellular space] <=> octadecanoate (n-C18:0) [cytosol] | several | - | - | -
PACt2r: phenylacetate transport in via proton symporter | H+ [extracellular space] + phenylacetate [extracellular space] <=> H+ [cytosol] + phenylacetate [cytosol] | several | - | - | -
PBt: Lead (Pb+2) ABC transporter | ATP [cytosol] + H2O [cytosol] + Lead [cytosol] => ADP [cytosol] + H+ [cytosol] + Lead [extracellular space] + phosphate [cytosol] | several | - | g.1519.peg.928 or g.1519.peg.1080 | -
PHEt2r: L-phenylalanine reversible transport via proton symport | H+ [extracellular space] + L-phenylalanine [extracellular space] <=> H+ [cytosol] + L-phenylalanine [cytosol] | several | - | - | -
PHEt4: Transport of L-Phenylalanine  via Sodium Symport | Sodium [extracellular space] + L-phenylalanine [extracellular space] => Sodium [cytosol] + L-phenylalanine [cytosol] | several | - | 445336.4.2324.peg | -
PIabc: phosphate transport via ABC system | ATP [cytosol] + H2O [cytosol] + phosphate [extracellular space] => ADP [cytosol] + H+ [cytosol] + 2 phosphate [cytosol] | several | 3.6.3.27 | (g.1519.peg.84 or g.1519.peg.1613) and (g.1519.peg.312 or g.1519.peg.2348) and (g.1519.peg.495 or g.1519.peg.2364) and (g.1519.peg.2251 or g.1519.peg.424) | -
PIt7ir | 3 Sodium [extracellular space] + phosphate [extracellular space] => 3 Sodium [cytosol] + phosphate [cytosol] | several | - | g.1519.peg.3914 | -
PNTOabc: Pantothenate transport via ECF transporter | ATP [cytosol] + H2O [cytosol] + (R)-Pantothenate [extracellular space] => ADP [cytosol] + H+ [cytosol] + phosphate [cytosol] + (R)-Pantothenate [cytosol] | several | - | - | -
PPPNt2r: 3-phenylpropionate transport via proton symport, reversible | H+ [extracellular space] + Phenylpropanoate [extracellular space] <=> H+ [cytosol] + Phenylpropanoate [cytosol] | several | - | 445336.4.2315.peg | -
PROabc: L-proline transport via ABC system | ATP [cytosol] + H2O [cytosol] + L-proline [extracellular space] => ADP [cytosol] + H+ [cytosol] + phosphate [cytosol] + L-proline [cytosol] | several | - | g.1519.peg.2345 | -
PROt2r: L-Proline Reversible Transport via Proton Symport | H+ [extracellular space] + L-proline [extracellular space] <=> H+ [cytosol] + L-proline [cytosol] | several | - | - | -
PTRCabc: Putrescine-ABC transport | ATP [cytosol] + H2O [cytosol] + Putrescine [extracellular space] => ADP [cytosol] + H+ [cytosol] + phosphate [cytosol] + Putrescine [cytosol] | several | 3.6.3.31 | (g.1519.peg.1303) and (g.1519.peg.1749) and (g.1519.peg.1703) and (g.1519.peg.1303) | -
PYDAMabc: Pyridoxamine transport via ECF transporter | ATP [cytosol] + H2O [cytosol] + Pyridoxamine [extracellular space] => ADP [cytosol] + H+ [cytosol] + phosphate [cytosol] + Pyridoxamine [cytosol] | several | - | - | -
PYDXNabc: Pyridoxine transport via ECF transporter | ATP [cytosol] + H2O [cytosol] + Pyridoxine [extracellular space] => ADP [cytosol] + H+ [cytosol] + phosphate [cytosol] + Pyridoxine [cytosol] | several | - | - | -
PYDXabc: Pyridoxal transport via ECF transporter | ATP [cytosol] + H2O [cytosol] + Pyridoxal [extracellular space] => ADP [cytosol] + H+ [cytosol] + phosphate [cytosol] + Pyridoxal [cytosol] | several | - | - | -
RIBFLVt2r: riboflavin transport in via proton symport reversible | H+ [extracellular space] + Riboflavin [extracellular space] <=> H+ [cytosol] + Riboflavin [cytosol] | several | - | g.1519.peg.4028 | -
SALCpts: salicin transport via PEP:Pyr PTS | Phosphoenolpyruvate [cytosol] + Salicin [extracellular space] => Pyruvate [cytosol] + Salicin 6-phosphate [cytosol] | several | - | (g.1519.peg.1427) and (g.1519.peg.3656) and (g.1519.peg.1427) and (g.1519.peg.1427) | -
SBTpts: D sorbitol transport via PEPPyr PTS | Phosphoenolpyruvate [cytosol] + D-glucitol [extracellular space] => Pyruvate [cytosol] + D-Sorbitol 6-phosphate [cytosol] | several | - | (g.1519.peg.3656) and (g.1519.peg.3143) and (g.1519.peg.3239) and (g.1519.peg.3156) | -
SERt2r: L-serine reversible transport via proton symport | H+ [extracellular space] + L-serine [extracellular space] <=> H+ [cytosol] + L-serine [cytosol] | several | - | - | -
SHEMEabc: Siroheme transport via ABC system | ATP [cytosol] + H2O [cytosol] + Siroheme [extracellular space] => ADP [cytosol] + H+ [cytosol] + phosphate [cytosol] + Siroheme [cytosol] | several | - | - | -
SO4t2: sulfate transport in via proton symport | H+ [extracellular space] + sulfate [extracellular space] <=> H+ [cytosol] + sulfate [cytosol] | several | - | g.1519.peg.3411 | -
SPMDabc: spermidine transport via ABC system | ATP [cytosol] + H2O [cytosol] + Spermidine [extracellular space] => ADP [cytosol] + H+ [cytosol] + phosphate [cytosol] + Spermidine [cytosol] | several | 3.6.3.31 | (g.1519.peg.1303) and (g.1519.peg.1303) and (g.1519.peg.1703) and (g.1519.peg.1749) | -
SUCCt2r: succinate transport via proton symport | H+ [extracellular space] + Succinate [extracellular space] <=> H+ [cytosol] + Succinate [cytosol] | several | - | - | -
SUCpts: sucrose transport via PEP:Pyr PTS | Phosphoenolpyruvate [cytosol] + Sucrose [extracellular space] => Pyruvate [cytosol] + Sucrose 6-phosphate [cytosol] | several | 2.7.1.69 | g.1519.peg.3656 | -
SULFACabc: sulfoacetate transport via ABC system | ATP [cytosol] + H2O [cytosol] + sulfoacetate [extracellular space] => ADP [cytosol] + H+ [cytosol] + phosphate [cytosol] + sulfoacetate [cytosol] | several | - | g.1519.peg.2550 | -
TAURabc: taurine transport via ABC system | ATP [cytosol] + H2O [cytosol] + Taurine [extracellular space] => ADP [cytosol] + H+ [cytosol] + phosphate [cytosol] + Taurine [cytosol] | several | 3.6.3.36 | ((g.1519.peg.2550)) or ((g.1519.peg.2862)) | -
THMDt2r: Thymidine Transport in via Proton Symport Reversible | H+ [extracellular space] + Thymidine [extracellular space] <=> H+ [cytosol] + Thymidine [cytosol] | several | - | g.1519.peg.1009 | -
THMabc: thiamine transport via ABC system | ATP [cytosol] + H2O [cytosol] + Thiamin [extracellular space] => ADP [cytosol] + H+ [cytosol] + phosphate [cytosol] + Thiamin [cytosol] | several | - | (g.1519.peg.2252) and (g.1519.peg.2741) | -
THMt3: Thiamine Transport in via Proton Antiport | H+ [cytosol] + Thiamin [extracellular space] <=> H+ [extracellular space] + Thiamin [cytosol] | several | - | g.1519.peg.1141 | -
THRt2r: L-threonine reversible transport via proton symport | H+ [extracellular space] + L-threonine [extracellular space] <=> H+ [cytosol] + L-threonine [cytosol] | several | - | - | -
TMAt2r: Trimethylamine transport via proton symport, reversible | H+ [extracellular space] + trimethylamine [extracellular space] <=> H+ [cytosol] + trimethylamine [cytosol] | several | - | - | -
TREpts: trehalose transport via PEP:Pyr PTS | Phosphoenolpyruvate [cytosol] + Trehalose [extracellular space] => Pyruvate [cytosol] + alpha,alpha-Trehalose 6-phosphate [cytosol] | several | 2.7.1.69 | (g.1519.peg.3041) and (g.1519.peg.3041) and (g.1519.peg.3656) | -
TRPt2r: L-tryptophan reversible transport via proton symport | H+ [extracellular space] + L-tryptophan [extracellular space] <=> H+ [cytosol] + L-tryptophan [cytosol] | several | - | g.1519.peg.2662 | -
TRPt4: L-Tryptophan Transport in via Sodium Symport | Sodium [extracellular space] + L-tryptophan [extracellular space] => Sodium [cytosol] + L-tryptophan [cytosol] | several | - | 445336.4.2324.peg | -
TRYPTAt2: Tryptamine transport out via proton symport | H+ [cytosol] + Tryptamine [cytosol] => H+ [extracellular space] + Tryptamine [extracellular space] | several | - | - | -
TYRt2r: L-tyrosine reversible transport via proton symport | H+ [extracellular space] + L-tyrosine [extracellular space] <=> H+ [cytosol] + L-tyrosine [cytosol] | several | - | - | -
TYRt4: L-Tyrosine Transport in via Sodium Symport | Sodium [extracellular space] + L-tyrosine [extracellular space] => Sodium [cytosol] + L-tyrosine [cytosol] | several | - | 445336.4.2324.peg | -
URAt2: uracil transport in via proton symport | H+ [extracellular space] + uracil [extracellular space] => H+ [cytosol] + uracil [cytosol] | several | - | ((g.1519.peg.1141)) or ((g.1519.peg.869)) | -
UREAt: Urea Transport via Facilitate Diffusion | Urea [extracellular space] <=> Urea [cytosol] | several | - | - | -
URIt2r: Uridine Transport in via Proton Symport Reversible | H+ [extracellular space] + Uridine [extracellular space] <=> H+ [cytosol] + Uridine [cytosol] | several | - | g.1519.peg.1009 | -
VALabc: L-valine transport via ABC system | ATP [cytosol] + H2O [cytosol] + L-valine [extracellular space] => ADP [cytosol] + H+ [cytosol] + phosphate [cytosol] + L-valine [cytosol] | several | - | ((g.1519.peg.797)) or ((g.1519.peg.420)) or ((g.1519.peg.344)) or ((g.1519.peg.230)) or ((g.1519.peg.385)) | -
VALt2r: L-valine reversible transport via proton symport | H+ [extracellular space] + L-valine [extracellular space] <=> H+ [cytosol] + L-valine [cytosol] | several | - | g.1519.peg.1593 or g.1519.peg.1497 or g.1519.peg.1101 or g.1519.peg.1700 | -
XANt2: xanthine transport in via proton symport | H+ [extracellular space] + Xanthine [extracellular space] => H+ [cytosol] + Xanthine [cytosol] | several | - | g.1519.peg.2648 or g.1519.peg.1091 | -
XYLt: D-Xylose Reversible Transport | aldehydo-D-xylose [extracellular space] <=> aldehydo-D-xylose [cytosol] | several | - | g.1519.peg.658 or g.1519.peg.291 | -
ZNabc: zinc transport via ABC system | ATP [cytosol] + H2O [cytosol] + Zinc [extracellular space] => ADP [cytosol] + H+ [cytosol] + phosphate [cytosol] + Zinc [cytosol] | several | 3.6.3.5 | (g.1519.peg.2899) and (g.1519.peg.3388 or g.1519.peg.2434) and (g.1519.peg.2305) | -
r1144: Major Facilitator (Mfs) Tcdb:2.A.18.6.3 | L-glutamate [extracellular space] + Sodium [extracellular space] => L-glutamate [cytosol] + Sodium [cytosol] | several | - | ((g.1519.peg.3049 or g.1519.peg.1445 or g.1519.peg.3345 or g.1519.peg.1458)) or ((g.1519.peg.2009 or g.1519.peg.2217)) | -
r2137: Major Facilitator(MFS) TCDB:2.A.1.14.6 | Chloride [extracellular space] <=> Chloride [cytosol] | several | - | - | -
t7ACZP: 7-Aminoclonazepam transport, reversible, hypothetical reaction | 7-Aminoclonazepam [extracellular space] <=> 7-Aminoclonazepam [cytosol] | several | - | - | -
tANZP: 7-Amino Nitrozepam transport, reversible, hypothetical reaction | 7-Amino Nitrozepam [extracellular space] <=> 7-Amino Nitrozepam [cytosol] | several | - | - | -
tCAP: Chloramphenicol transport, reversible, hypothetical reaction | Chloramphenicol [extracellular space] <=> Chloramphenicol [cytosol] | several | - | - | -
tCZP: Clonazepam transport, reversible, hypothetical reaction | Clonazepam [extracellular space] <=> Clonazepam [cytosol] | several | - | - | -
tNCAP: Nitrosochloramphenicol transport, reversible, hypothetical reaction | Nitrosochloramphenicol [extracellular space] <=> Nitrosochloramphenicol [cytosol] | several | - | - | -
tNZP: Nitrazepam transport, reversible, hypothetical reaction | Nitrazepam, Benzalin, Neozepam [extracellular space] <=> Nitrazepam, Benzalin, Neozepam [cytosol] | several | - | - | -
Cuabc: Copper transport via ABC system | ATP [cytosol] + Cu2+ [extracellular space] + H2O [cytosol] => ADP [cytosol] + Cu2+ [cytosol] + H+ [cytosol] + phosphate [cytosol] | several | 3.6.3.4 | g.1519.peg.928 or g.1519.peg.1080 or g.1519.peg.2764 | -
Cut1: Copper export via ATPase | ATP [cytosol] + Cu2+ [cytosol] + H2O [cytosol] => ADP [cytosol] + Cu2+ [extracellular space] + H+ [cytosol] + phosphate [cytosol] | several | 3.6.3, 3.6.3.4 | g.1519.peg.1080 or g.1519.peg.928 or g.1519.peg.2764 | -
Kt1r: potassium transport via uniport reversible (facilitated diffusion) | potassium [extracellular space] <=> potassium [cytosol] | several | - | - | -
Kt3: potassium proton antiporter irreversible | H+ [extracellular space] + potassium [cytosol] => H+ [cytosol] + potassium [extracellular space] | several | - | ((g.1519.peg.3788)) or ((g.1519.peg.2231)) or ((g.1519.peg.2585 or g.1519.peg.3993)) | -
MG2abc: magnesium transport via ABC system | ATP [cytosol] + H2O [cytosol] + magnesium [extracellular space] => ADP [cytosol] + H+ [cytosol] + magnesium [cytosol] + phosphate [cytosol] | several | 3.6.3.2 | - | -
MGt5: magnesium transport in/out via permease (no H+) | magnesium [cytosol] <=> magnesium [extracellular space] | several | - | ((g.1519.peg.77 or g.1519.peg.3948)) or ((g.1519.peg.182)) | -
RIBABCte: D-ribose transport out via ABC system | ATP [cytosol] + H2O [cytosol] + D-ribose [cytosol] => ADP [cytosol] + H+ [cytosol] + phosphate [cytosol] + D-ribose [extracellular space] | several | - | (g.1519.peg.876) and (g.1519.peg.521) and (g.1519.peg.3612 or g.1519.peg.882) | -
RIBabc: D-ribose transport via ABC system | ATP [cytosol] + H2O [cytosol] + D-ribose [extracellular space] => ADP [cytosol] + H+ [cytosol] + phosphate [cytosol] + D-ribose [cytosol] | several | 3.6.3.17 | (g.1519.peg.3612 or g.1519.peg.882) and (g.1519.peg.521) and (g.1519.peg.876) | -